iSB619-kegg (desmondlun/MOST): Cell Wall Metabolism
Organism: Staphylococcus aureus subsp. aureus N315
13 reactions and 3 genes.

- ATP + Dihydroxyacetone → ADP + Dihydroxyacetone phosphate + H+ in the cytosol. dihydroxyacetone kinase (EC 2.7.1.29), encoded by SA0605.
- H2O + 1D-myo-Inositol 1-phosphate → myo-Inositol + Phosphate in the cytosol. myo-inositol 1-phosphatase (EC 3.1.3.25), encoded by SA0958.
- 0.013 Fatty acid (Iso-C14:0) + 0.15 Fatty acid (Iso-C17:0) + 0.35 Fatty acid (Anteiso-C17:0) + 0.186 Fatty Acid (Anteiso-C19:0) + 0.063 Fatty Acid (C20:0) + 0.169 Fatty acid (Iso-C15:0) + 0.792 Fatty acid (Anteiso-C15:0) + 0.033 Fatty acid (iso-C16:0) + Glycerol 3-phosphate + 0.024 Hexadecanoate (n-C16:0) + 0.116 octadecanoate (n-C18:0) + 0.004 tetradecanoate (n-C14:0) → 0.02 phosphatidate (Saureus) in the cytosol. Phosphatidic acid synthase (Saureus), no gene assigned.
- CTP + H+ + 0.02 phosphatidate (Saureus) ⇌ 0.02 CDPdiacylglycerol (Saureus) + Diphosphate in the cytosol. CDP-Diacylglycerol synthetase (Saureus) (EC 2.7.7.41), encoded by SA1104.
- 0.02 CDPdiacylglycerol (Saureus) + H2O → CMP + 2 H+ + 0.02 phosphatidate (Saureus) in the cytosol. CDP-Diacylglycerol pyrophostatase (Saureus) (EC 3.6.1.26), no gene assigned.
- L-Alanine + 0.02 CDPdiacylglycerol (Saureus) ⇌ CMP + H+ + 0.02 Phosphatidylalanine_SA2 in the cytosol. Phosphatidylalanine Synthase (SA) 2, no gene assigned.
- 0.02 CDPdiacylglycerol (Saureus) + Glycine ⇌ CMP + H+ + 0.02 Phosphatidylglycine_SA2 in the cytosol. Phosphatidylglycine Synthase (SA) 2, no gene assigned.
- 0.02 CDPdiacylglycerol (Saureus) + L-Leucine ⇌ CMP + H+ + 0.02 Phosphatidylleucine_SA2 in the cytosol. Phosphatidylleucine Synthase (SA) 2, no gene assigned.
- 0.02 CDPdiacylglycerol (Saureus) + L-Lysine ⇌ CMP + H+ + 0.02 Phosphatidyllysine_SA2 in the cytosol. Phosphatidyllysine Synthase (SA) 2, no gene assigned.
- 0.02 CDPdiacylglycerol (Saureus) + L-Serine ⇌ CMP + H+ + 0.02 phosphatidylserine (Saureus) in the cytosol. Phosphatidylserine syntase (Saureus) (EC 2.7.8.8), no gene assigned.
- H+ + 0.02 phosphatidylserine (Saureus) → CO2 + 0.02 Phosphatidylethanolamine (Saureus) in the cytosol. Phosphatidylserine decarboxylase (Saureus) (EC 4.1.1.65), no gene assigned.
- 1,2-Daicylglycerol (Saureus) + 50 UDPglucose → 3-D-Glucosyl-1,2-diacylglycerol + 50 UDP in the cytosol. UDPglucose:1,2-diacylglycerol 3-D-glucosyltransferase (EC 2.4.1.157), no gene assigned.
- 3-D-Glucosyl-1,2-diacylglycerol + 50 UDPglucose → Diglucosyl-diacylglycerol (SA) 2 + 50 UDP in the cytosol. UDPglucose:3g12dgr 3-D-glucosyltransferase 2, no gene assigned.

Genes: SA1104, SA0605, SA0958